One subsystem of P1_G12 (Mvgnu/glyclact), a genome-scale metabolic model of an organism or community that the file does not name: 8 reactions and 16 genes.
The model file names no subsystems; reactions are grouped by the subsystem or pathway that their identifiers have in BiGG, VMH, KEGG or MetaCyc, so a group may be only a fragment of its pathway.

- L-alanine-L-glutamate [periplasm] + ATP [cytosol] + H2O [cytosol] -> L-alanine-L-glutamate [cytosol] + ADP [cytosol] + H+ [cytosol] + Phosphate [cytosol]. L Alaninylglutamate  LalaLglu  transport via ABC system  periplasm, encoded by (KJGGLKMO_00765 and KJGGLKMO_00766 and KJGGLKMO_00768) or (KJGGLKMO_00765 and KJGGLKMO_00766 and KJGGLKMO_00768 and KJGGLKMO_01849).
- ATP [cytosol] + H2O [cytosol] + D-Lysine [periplasm] -> ADP [cytosol] + H+ [cytosol] + D-Lysine [cytosol] + Phosphate [cytosol]. D lysine transport via ABC system  periplasm, encoded by KJGGLKMO_00388 or KJGGLKMO_03843.
- ATP [cytosol] + Glycylglycine [periplasm] + H2O [cytosol] -> ADP [cytosol] + Glycylglycine [cytosol] + H+ [cytosol] + Phosphate [cytosol]. L Glycinilglycine  Gly Gly  transport via ABC system  periplasm, encoded by (KJGGLKMO_00765 and KJGGLKMO_00766 and KJGGLKMO_00768) or (KJGGLKMO_00765 and KJGGLKMO_00766 and KJGGLKMO_00768 and KJGGLKMO_01849).
- ATP [cytosol] + H2O [cytosol] + Leucylleucine [periplasm] -> ADP [cytosol] + H+ [cytosol] + Leucylleucine [cytosol] + Phosphate [cytosol]. L leucylleucine  leuleu  transport via ABC system  periplasm, encoded by (KJGGLKMO_00765 and KJGGLKMO_00766 and KJGGLKMO_00768) or (KJGGLKMO_00765 and KJGGLKMO_00766 and KJGGLKMO_00768 and KJGGLKMO_01849).
- ATP [cytosol] + H2O [cytosol] + Phenylacetaldehyde [periplasm] -> ADP [cytosol] + H+ [cytosol] + Phenylacetaldehyde [cytosol] + Phosphate [cytosol]. Phenylacetaldehyde transport via ABC system  periplasm, encoded by KJGGLKMO_01853.
- ATP [cytosol] + H2O [cytosol] + Phenethylamine [periplasm] -> ADP [cytosol] + H+ [cytosol] + Phenethylamine [cytosol] + Phosphate [cytosol]. Phenyl ethylamine transport via ABC system  periplasm, encoded by KJGGLKMO_01853.
- ATP [cytosol] + H2O [cytosol] + Siroheme [periplasm] -> ADP [cytosol] + H+ [cytosol] + Phosphate [cytosol] + Siroheme [cytosol]. Siroheme transport via ABC system  periplasm to cytosol, encoded by KJGGLKMO_00329 and KJGGLKMO_01897 and KJGGLKMO_01902.
- ATP [cytosol] + H2O [cytosol] + Urea [periplasm] -> ADP [cytosol] + H+ [cytosol] + Phosphate [cytosol] + Urea [cytosol]. Urea transport via ABC system (periplasm), encoded by KJGGLKMO_03097 or (KJGGLKMO_00531 and KJGGLKMO_00532 and KJGGLKMO_00533 and KJGGLKMO_00534 and KJGGLKMO_00535). Rhea 32803, 32804; MetaNetX MNXR105155.

Subsystem: Transport, ABC system